Lactose and Galactose Uptake and Utilization in Streptomyces coelicolor A3(2)
Subsystem of Streptomyces_coelicolor_A3(2)_SEED_model (yw595/SEED), a genome-scale metabolic model of Streptomyces coelicolor A3(2). It holds 5 reactions and 9 genes.

1. Lactose galactohydrolase, EC 3.2.1.23
   H2O + LACT <-> D-Glucose + Galactose  (cytosol)
   Genes: (peg.5638) or (peg.6289) or (peg.6542) or (peg.7339)

2. alpha-D-Glucose 1-epimerase, EC 5.1.3.3
   D-Glucose <-> beta-D-Glucose  (cytosol)
   Genes: (peg.2358) or (peg.2372)

3. ATP:D-galactose 1-phosphotransferase, EC 2.7.1.6
   ATP + Galactose <-> ADP + D-Galactose 1-phosphate  (cytosol)
   Genes: peg.3097

4. UTP:alpha-D-hexose-1-phosphate uridylyltransferase, EC 2.7.7.10
   UTP + D-Galactose 1-phosphate <-> PPi + UDP-galactose  (cytosol)
   Genes: peg.3099

5. D-Tagatose 1,6-bisphosphate triosephosphate lyase, EC 4.1.2.40
   D-Tagatose 1,6-biphosphate <-> Glycerone-phosphate + Glyceraldehyde3-phosphate  (cytosol)
   Genes: peg.5801

Genes: peg.5638, peg.6289, peg.6542, peg.7339, peg.3099, peg.2358, peg.2372, peg.3097, peg.5801